# Cardiolipin Biosynthesis CL(8:0/11:0/14:0/22:0) (SMP0667538)

Organism: Rattus norvegicus
Category: Metabolite Pathway / Metabolic
Propagated by homology from SMP0226632

## Summary
Cardiolipin (CL) is an important component of the inner mitochondrial membrane where it constitutes about 20% of the total lipid composition. It is essential for the optimal function of numerous enzymes that are involved in mitochondrial energy metabolism (Wikipedia). Cardiolipin biosynthesis occurs mainly in the mitochondria, but there also exists an alternative synthesis route for CDP-diacylglycerol that takes place in the endoplasmic reticulum. This second route may supplement this pathway. All membrane-localized enzymes are coloured dark green in the image. First, dihydroxyacetone phosphate (or glycerone phosphate) from glycolysis is used by the cytosolic enzyme glycerol-3-phosphate dehydrogenase [NAD(+)] to synthesize sn-glycerol 3-phosphate. Second, the mitochondrial outer membrane enzyme glycerol-3-phosphate acyltransferase esterifies an acyl-group to the sn-1 position of sn-glycerol 3-phosphate to form 1-acyl-sn-glycerol 3-phosphate (lysophosphatidic acid or LPA). Third, the enzyme 1-acyl-sn-glycerol-3-phosphate acyltransferase converts LPA into phosphatidic acid (PA or 1,2-diacyl-sn-glycerol 3-phosphate) by esterifying an acyl-group to the sn-2 position of the glycerol backbone. PA is then transferred to the inner mitochondrial membrane to continue cardiolipin synthesis. Fourth, magnesium-dependent phosphatidate cytidylyltransferase catalyzes the conversion of PA into CDP-diacylglycerol. Fifth, CDP-diacylglycerol--glycerol-3-phosphate 3-phosphatidyltransferase synthesizes phosphatidylglycerophosphate (PGP). Sixth, phosphatidylglycerophosphatase and protein-tyrosine phosphatase dephosphorylates PGP to form phosphatidylglycerol (PG). Last, cardiolipin synthase catalyzes the synthesis of cardiolipin by transferring a phosphatidyl group from a second CDP-diacylglycerol to PG. It requires a divalent metal cation cofactor.

## References
PMID 15057822, PMID 22673903, PMID 15489334, PMID 15632090